GCA_000012845.1 (dienerlab/2026_strain_course): glycogen degradation II
Organism: an organism or community that the file does not name
57 reactions and 5 genes.

1. ATP:D-fructose 6-phosphotransferase, EC 2.7.1.1, 2.7.1.2
   ATP + D-Fructose → H+ + ADP + D-fructose-6-phosphate  (cytosol)
   Genes: CP000140_1_3626
   KEGG R00760; MetaNetX MNXR106668

2. ITP:D-fructose 6-phosphotransferase, EC 2.7.1.1, 2.7.1.2
   D-Fructose + ITP → H+ + IDP + D-fructose-6-phosphate  (cytosol)
   Genes: CP000140_1_3626
   KEGG R00876; MetaNetX MNXR106729

3. D-Ribose 1,5-phosphomutase, EC 5.4.2.2
   Ribose 1-phosphate ⇌ ribose-5-phosphate  (cytosol)
   Genes: CP000140_1_2129
   MetaNetX MNXR106810

4. dATP:D-fructose 6-phosphotransferase, EC 2.7.1.1, 2.7.1.2
   D-Fructose + dATP → H+ + D-fructose-6-phosphate + dADP  (cytosol)
   Genes: CP000140_1_3626
   KEGG R01140; MetaNetX MNXR106836

5. ATP:D-mannose 6-phosphotransferase, EC 2.7.1.1, 2.7.1.2
   ATP + D-Mannose → H+ + ADP + D-mannose-6-phosphate  (cytosol)
   Genes: CP000140_1_3626
   KEGG R01326; MetaNetX MNXR95795

6. ITP:D-mannose 6-phosphotransferase, EC 2.7.1.1, 2.7.1.2
   ITP + D-Mannose → H+ + IDP + D-mannose-6-phosphate  (cytosol)
   Genes: CP000140_1_3626
   KEGG R01327; MetaNetX MNXR105328

7. dATP:D-mannose 6-phosphotransferase, EC 2.7.1.1, 2.7.1.2
   dATP + D-Mannose → H+ + D-mannose-6-phosphate + dADP  (cytosol)
   Genes: CP000140_1_3626
   KEGG R01330; MetaNetX MNXR105329

8. ATP:beta-D-glucose 6-phosphotransferase, EC 2.7.1.1, 2.7.1.2
   beta-D-Glucose + ATP → H+ + ADP + beta-D-Glucose 6-phosphate  (cytosol)
   Genes: CP000140_1_3626
   KEGG R01600; MetaNetX MNXR107081

9. alpha-D-glucose 1,6-phosphomutase, EC 5.4.2.2
   Glucose-1-phosphate ⇌ beta-D-Glucose 6-phosphate  (cytosol)
   Genes: CP000140_1_2129

10. ATP:D-glucosamine 6-phosphotransferase, EC 2.7.1.1, 2.7.1.2
   ATP + GLUM → H+ + ADP + D-Glucosamine phosphate  (cytosol)
   Genes: CP000140_1_3626
   KEGG R01961; MetaNetX MNXR100613

11. ITP:D-glucosamine 6-phosphotransferase, EC 2.7.1.1, 2.7.1.2
   ITP + GLUM → H+ + IDP + D-Glucosamine phosphate  (cytosol)
   Genes: CP000140_1_3626
   KEGG R01964; MetaNetX MNXR105330

12. dATP:D-glucosamine 6-phosphotransferase, EC 2.7.1.1, 2.7.1.2
   dATP + GLUM → H+ + D-Glucosamine phosphate + dADP  (cytosol)
   Genes: CP000140_1_3626
   KEGG R01965; MetaNetX MNXR105331

13. ATP:D-hexose 6-phosphotransferase, EC 2.7.1.1, 2.7.1.2
   ATP + D-Hexose → ADP + D-Hexose 6-phosphate  (cytosol)
   Genes: CP000140_1_3626
   KEGG R02848; MetaNetX MNXR107773

14. ITP:D-hexose 6-phosphotransferase, EC 2.7.1.1, 2.7.1.2
   ITP + D-Hexose → IDP + D-Hexose 6-phosphate  (cytosol)
   Genes: CP000140_1_3626
   KEGG R02849; MetaNetX MNXR107774

15. dATP:D-hexose 6-phosphotransferase, EC 2.7.1.1, 2.7.1.2
   dATP + D-Hexose → dADP + D-Hexose 6-phosphate  (cytosol)
   Genes: CP000140_1_3626
   KEGG R02850; MetaNetX MNXR107775

16. ATP:D-hexose 6-phosphotransferase, EC 2.7.1.1, 2.7.1.2
   ATP + Sorbitol → H+ + ADP + Sorbitol 6-phosphate  (cytosol)
   Genes: CP000140_1_3626
   KEGG R02865; MetaNetX MNXR107786

17. ITP:D-hexose 6-phosphotransferase, EC 2.7.1.1, 2.7.1.2
   ITP + Sorbitol → H+ + IDP + Sorbitol 6-phosphate  (cytosol)
   Genes: CP000140_1_3626
   KEGG R02867; MetaNetX MNXR107788

18. dATP:D-hexose 6-phosphotransferase, EC 2.7.1.1, 2.7.1.2
   dATP + Sorbitol → H+ + dADP + Sorbitol 6-phosphate  (cytosol)
   Genes: CP000140_1_3626
   KEGG R02868; MetaNetX MNXR107789

19. alpha-D-Hexose 1-phosphate 1,6-phosphomutase, EC 5.4.2.2
   alpha-D-Hexose 1-phosphate ⇌ alpha-D-Hexose 6-phosphate  (cytosol)
   Genes: CP000140_1_2129
   KEGG R03319; MetaNetX MNXR108091

20. Dextrin 6-alpha-D-glucanohydrolase, EC 3.2.1.33, 2.4.1.25
   H2O + Starch → D-Glucose + Amylose  (cytosol)

21. ATP:D-glucose 6-phosphotransferase, EC 2.7.1.1, 2.7.1.2
   D-Glucose + ATP → H+ + ADP + D-glucose-6-phosphate  (cytosol)
   Genes: CP000140_1_3626
   KEGG R00299; MetaNetX MNXR100612

22. alpha-D-Glucose 1-phosphate 1,6-phosphomutase, EC 5.4.2.2
   Glucose-1-phosphate ⇌ D-glucose-6-phosphate  (cytosol)
   Genes: CP000140_1_2129
   KEGG R08639; MetaNetX MNXR102548

23. ITP:D-glucose 6-phosphotransferase, EC 2.7.1.1, 2.7.1.2
   D-Glucose + ITP → H+ + D-glucose-6-phosphate + IDP  (cytosol)
   Genes: CP000140_1_3626
   KEGG R00725; MetaNetX MNXR105324

24. dATP:D-glucose 6-phosphotransferase, EC 2.7.1.1, 2.7.1.2
   D-Glucose + dATP → H+ + D-glucose-6-phosphate + dADP  (cytosol)
   Genes: CP000140_1_3626
   KEGG R01139; MetaNetX MNXR105325

25. Amylomaltase (maltotriose), EC 3.2.1.33, 2.4.1.25
   Maltose + Amylotriose ⇌ D-Glucose + Maltotetraose  (cytosol)
   MetaNetX MNXR95800

26. Amylomaltase (maltotetraose), EC 3.2.1.33, 2.4.1.25
   Maltose + Maltotetraose ⇌ D-Glucose + Maltopentaose  (cytosol)
   MetaNetX MNXR95801

27. Amylomaltase (maltopentaose), EC 3.2.1.33, 2.4.1.25
   Maltose + Maltopentaose ⇌ D-Glucose + Maltohexaose  (cytosol)
   MetaNetX MNXR95802

28. Amylomaltase (maltohexaose), EC 3.2.1.33, 2.4.1.25
   Maltose + Maltohexaose ⇌ D-Glucose + Maltoheptaose  (cytosol)
   MetaNetX MNXR95803

29. 1,4-alpha-D-Glucan:orthophosphate alpha-D-glucosyltransferase, EC 2.4.1.1
   Phosphate + Starch → Glucose-1-phosphate + Amylose  (cytosol)
   Genes: CP000140_1_2034

30. glycogen phosphorylase, EC 2.4.1.1
   Phosphate + branching glycogen ⇌ Glucose-1-phosphate + glycogen(n-1)branch  (cytosol)
   Genes: CP000140_1_2034

31. ITP:D-glucose 6-phosphotransferase, EC 2.7.1.1, 2.7.1.2
   beta-D-Glucose + ITP → H+ + IDP + beta-D-Glucose 6-phosphate  (cytosol)
   Genes: CP000140_1_3626

32. ATP:D-fructose 6-phosphotransferase, EC 2.7.1.1, 2.7.1.2
   ATP + D-Fructose → H+ + ADP + 6-O-phosphonato-beta-D-fructofuranose  (cytosol)
   Genes: CP000140_1_3626

33. ITP:D-fructose 6-phosphotransferase, EC 2.7.1.1, 2.7.1.2
   D-Fructose + ITP → H+ + IDP + 6-O-phosphonato-beta-D-fructofuranose  (cytosol)
   Genes: CP000140_1_3626

34. D-Ribose 1,5-phosphomutase, EC 5.4.2.2
   Ribose 1-phosphate ⇌ alpha-D-Ribose 5-phosphate  (cytosol)
   Genes: CP000140_1_2129

35. dATP:D-glucose 6-phosphotransferase, EC 2.7.1.1, 2.7.1.2
   beta-D-Glucose + dATP → H+ + dADP + beta-D-Glucose 6-phosphate  (cytosol)
   Genes: CP000140_1_3626

36. dATP:D-fructose 6-phosphotransferase, EC 2.7.1.1, 2.7.1.2
   D-Fructose + dATP → H+ + dADP + 6-O-phosphonato-beta-D-fructofuranose  (cytosol)
   Genes: CP000140_1_3626

37. ATP:D-mannose 6-phosphotransferase, EC 2.7.1.1, 2.7.1.2
   ATP + ALPHA-D-MANNOSE → H+ + ADP + D-mannose-6-phosphate  (cytosol)
   Genes: CP000140_1_3626

38. ATP:D-mannose 6-phosphotransferase, EC 2.7.1.1, 2.7.1.2
   ATP + beta-D-Mannose → H+ + ADP + D-mannose-6-phosphate  (cytosol)
   Genes: CP000140_1_3626

39. ITP:D-mannose 6-phosphotransferase, EC 2.7.1.1, 2.7.1.2
   ITP + ALPHA-D-MANNOSE → H+ + IDP + D-mannose-6-phosphate  (cytosol)
   Genes: CP000140_1_3626

40. ITP:D-mannose 6-phosphotransferase, EC 2.7.1.1, 2.7.1.2
   ITP + beta-D-Mannose → H+ + IDP + D-mannose-6-phosphate  (cytosol)
   Genes: CP000140_1_3626

41. dATP:D-mannose 6-phosphotransferase, EC 2.7.1.1, 2.7.1.2
   dATP + ALPHA-D-MANNOSE → H+ + D-mannose-6-phosphate + dADP  (cytosol)
   Genes: CP000140_1_3626

42. dATP:D-mannose 6-phosphotransferase, EC 2.7.1.1, 2.7.1.2
   dATP + beta-D-Mannose → H+ + D-mannose-6-phosphate + dADP  (cytosol)
   Genes: CP000140_1_3626

43. ATP:D-glucosamine 6-phosphotransferase, EC 2.7.1.1, 2.7.1.2
   ATP + beta-D-Glucosamine → H+ + ADP + D-Glucosamine phosphate  (cytosol)
   Genes: CP000140_1_3626

44. ITP:D-glucosamine 6-phosphotransferase, EC 2.7.1.1, 2.7.1.2
   ITP + beta-D-Glucosamine → H+ + IDP + D-Glucosamine phosphate  (cytosol)
   Genes: CP000140_1_3626

45. dATP:D-glucosamine 6-phosphotransferase, EC 2.7.1.1, 2.7.1.2
   dATP + beta-D-Glucosamine → H+ + D-Glucosamine phosphate + dADP  (cytosol)
   Genes: CP000140_1_3626

46. ATP:D-fructose 6-phosphotransferase, EC 2.7.1.1, 2.7.1.2
   ATP + FRUCTOSE → H+ + ADP + 6-O-phosphonato-beta-D-fructofuranose  (cytosol)
   Genes: CP000140_1_3626

47. R06158, EC 3.2.1.33, 2.4.1.25
   H2O + Dextrin → Amylose + ALPHA-D-GLUCOSE  (cytosol)

48. ITP:D-glucose 6-phosphotransferase, EC 2.7.1.1, 2.7.1.2
   ITP + ALPHA-D-GLUCOSE → H+ + IDP + 6-O-phosphonato-alpha-D-glucopyranose  (cytosol)
   Genes: CP000140_1_3626

49. dATP:D-glucose 6-phosphotransferase, EC 2.7.1.1, 2.7.1.2
   dATP + ALPHA-D-GLUCOSE → H+ + dADP + 6-O-phosphonato-alpha-D-glucopyranose  (cytosol)
   Genes: CP000140_1_3626

50. ATP:alpha-D-glucose 6-phosphotransferase, EC 2.7.1.1, 2.7.1.2
   ATP + ALPHA-D-GLUCOSE → H+ + ADP + 6-O-phosphonato-alpha-D-glucopyranose  (cytosol)
   Genes: CP000140_1_3626

51. R06185, EC 2.4.1.1
   Phosphate + Dextrin → Glucose-1-phosphate + Amylose  (cytosol)
   Genes: CP000140_1_2034

52. gamma-amylase (exo, acting on n=27 starch), EC 3.2.1.3
   26 H2O + starch (n=27, 3xalpha1-6, 23xalpha1-4)-e0 → 27 D-Glucose  (extracellular space)
   Genes: CP000140_1_2895 or CP000140_1_3152

53. gamma-amylase (exo, acting on maltotridecaose), EC 3.2.1.3
   12 H2O + Maltotridecaose-e0 → 13 D-Glucose  (extracellular space)
   Genes: CP000140_1_2895 or CP000140_1_3152

54. gamma-amylase (exo, acting on Maltoundecaose), EC 3.2.1.3
   10 H2O + Maltoundecaose-e0 → 11 D-Glucose  (extracellular space)
   Genes: CP000140_1_2895 or CP000140_1_3152

55. gamma-amylase (exo, acting on Maltooctaose), EC 3.2.1.3
   7 H2O + Maltooctaose-e0 → 8 D-Glucose  (extracellular space)
   Genes: CP000140_1_2895 or CP000140_1_3152

56. gamma-amylase (exo, acting on Maltohexaose), EC 3.2.1.3
   5 H2O + Maltohexaose-e0 → 6 D-Glucose  (extracellular space)
   Genes: CP000140_1_2895 or CP000140_1_3152

57. gamma-amylase (exo, acting on n=19 starch), EC 3.2.1.3
   18 H2O + starch (n=19, 3xalpha1-6, 15xalpha1-4)-e0 → 19 D-Glucose  (extracellular space)
   Genes: CP000140_1_2895 or CP000140_1_3152

Genes: CP000140_1_3626, CP000140_1_2129, CP000140_1_2034, CP000140_1_2895, CP000140_1_3152